Folate biosynthesis in an organism or community that the file does not name
Subsystem of new_model_add_4 (marichards/methanococcus), a genome-scale metabolic model of an organism or community that the file does not name. It holds 7 reactions and 3 genes.
The model file names no subsystems; reactions are grouped by the subsystem or pathway that their identifiers have in BiGG, VMH, KEGG or MetaCyc, so a group may be only a fragment of its pathway.

- H2O + GTP → Formamidopyrimidine_nucleoside_triphosphate in the cytosol. GTP 7,8-8,9-dihydrolase (EC 3.5.4.16), encoded by fig|267377.1.peg.34.
- H2O + Formamidopyrimidine_nucleoside_triphosphate ⇌ H + 2_5-Diaminopyrimidine_nucleoside_triphosphate + Formate in the cytosol. Formamidopyrimidine nucleoside triphosphate 7,8-8,9-dihydrolase (EC 3.5.4.16), encoded by fig|267377.1.peg.34.
- 2_5-Diaminopyrimidine_nucleoside_triphosphate ⇌ 2_5-Diamino-6-5'-triphosphoryl-3'_4'-trihydroxy-2'-oxopentyl-_amino-4-oxopyrimidine in the cytosol. GTP 7,8-8,9-dihydrolase (EC 3.5.4.16), encoded by fig|267377.1.peg.34.
- 2_5-Diamino-6-5'-triphosphoryl-3'_4'-trihydroxy-2'-oxopentyl-_amino-4-oxopyrimidine → H2O + 7_8-Dihydroneopterin_3'-triphosphate in the cytosol. 2-Amino-4-hydroxy-6-(erythro-1,2,3-trihydroxypropyl) (EC 3.5.4.16), encoded by fig|267377.1.peg.34.
- H + NADH + Dihydrobiopterin ⇌ NAD + Tetrahydrobiopterin in the cytosol. NADH:6,7-dihydropteridine oxidoreductase (EC 1.5.1.34, 1.6.99.7), encoded by fig|267377.1.peg.1553.
- H + NADPH + Dihydrobiopterin ⇌ NADP + Tetrahydrobiopterin in the cytosol. NADPH:6,7-dihydropteridine oxidoreductase (EC 1.5.1.34), encoded by fig|267377.1.peg.1553.
- L-Glutamine + Chorismate ⇌ L-Glutamate + ADC in the cytosol. chorismate:L-glutamine aminotransferase (EC 2.6.1.85), encoded by fig|267377.1.peg.1005.

Genes: fig|267377.1.peg.34, fig|267377.1.peg.1553, fig|267377.1.peg.1005